Purine metabolism in an organism or community that the file does not name
Subsystem of Model Exported from COBRA Toolbox (emilpaulitz/PCM), a genome-scale metabolic model of an organism or community that the file does not name. It holds 30 reactions and 43 genes.

1. ATP:dADP phosphotransferase, EC 2.7.4.6
   Adenosine 5-triphosphate + dADP => Adenosine 5-diphosphate + dATP  (chloroplast)
   Genes: GH714_023802 or lcl_JAAGAX010000005.1_prot_KAF2313454.1_2353 or lcl_JAAGAX010000014.1_prot_KAF2293220.1_352

2. ATP:AMP phosphotransferase, EC 2.7.4.3
   Adenosine 5-triphosphate + Adenosine 5-monophosphate <=> 2 Adenosine 5-diphosphate  (chloroplast)

3. ATP:nucleoside-diphosphate phosphotransferase, EC 2.7.4.6
   Adenosine 5-triphosphate + H+, proton + NDP <=> Adenosine 5-diphosphate + Nucleoside triphosphate  (chloroplast)
   Genes: GH714_023802 or lcl_JAAGAX010000005.1_prot_KAF2313454.1_2353 or lcl_JAAGAX010000014.1_prot_KAF2293220.1_352

4. ATP:IDP phosphotransferase, EC 2.7.4.6
   Adenosine 5-triphosphate + H+, proton + IDP <=> Adenosine 5-diphosphate + ITP  (chloroplast)
   Genes: GH714_023802 or lcl_JAAGAX010000005.1_prot_KAF2313454.1_2353 or lcl_JAAGAX010000014.1_prot_KAF2293220.1_352

5. ATP:dIDP phosphotransferase, EC 2.7.4.6
   Adenosine 5-triphosphate + H+, proton + dIDP <=> Adenosine 5-diphosphate + dITP  (chloroplast)
   Genes: GH714_023802 or lcl_JAAGAX010000005.1_prot_KAF2313454.1_2353 or lcl_JAAGAX010000014.1_prot_KAF2293220.1_352

6. ATP:GMP phosphotransferase, EC 2.7.4.8
   Adenosine 5-triphosphate + GMP <=> Adenosine 5-diphosphate + Guanosine diphosphate + 2 H+, proton  (chloroplast)
   Note: Imported from aragem model, gpr from Uniprot

7. ATP:dGDP phosphotransferase, EC 2.7.4.6
   Adenosine 5-triphosphate + H+, proton + dGDP => Adenosine 5-diphosphate + dGTP  (chloroplast)
   Genes: GH714_023802 or lcl_JAAGAX010000005.1_prot_KAF2313454.1_2353 or lcl_JAAGAX010000014.1_prot_KAF2293220.1_352

8. IMP:NAD+ oxidoreductase, EC 1.1.1.205
   H2O, water + Nicotinamide adenine dinucleotide + H+, proton + Inosine 5-Monophosphate <=> Nicotinamide adenine dinucleotide - reduced + Xanthosine 5'-phosphate  (chloroplast)
   Note: Evidence and GPR from Uniprot or BRENDA

9. xanthosine-5'-phosphate:L-glutamine amido-ligase (AMP-forming), EC 6.3.5.2
   H2O, water + Adenosine 5-triphosphate + Glutamine + Xanthosine 5'-phosphate => Diphosphate, Pyrophosphate + Adenosine 5-monophosphate + Glutamate + 2 H+, proton + GMP  (chloroplast)
   Genes: lcl_JAAGAX010000018.1_prot_KAF2284358.1_1852
   Note: Evidence and GPR from Uniprot or BRENDA

10. AMP aminohydrolase, EC 3.5.4.17, 3.5.4.6
   H2O, water + Adenosine 5-monophosphate + H+, proton => Ammonia + Inosine 5-Monophosphate  (chloroplast)
   Genes: Potri.006G102000 or Potri.016G119300 or Potri.010G034800
   Note: Evidence and GPR from Uniprot or BRENDA

11. IMP 1,2-hydrolase (decyclizing), EC 3.5.4.10
   H2O, water + Inosine 5-Monophosphate <=> 5-Formamidoimidazole-4-carboxamide ribotide  (chloroplast)

12. IMP_L-Aspartate ligase, EC 6.3.4.4
   Guanosine triphosphate + Aspartate + Inosine 5-Monophosphate => Orthophosphate + Guanosine diphosphate + 2 H+, proton + adenylo-succinate  (chloroplast)
   Genes: GH714_032601

13. adenosine aminohydrolase, EC 3.5.4.4
   H2O, water + H+, proton + Adenosine => Ammonia + Inosine  (chloroplast)
   Genes: Potri.011G000100
   Note: Evidence and GPR from Uniprot or BRENDA

14. inosine:phosphate alpha-D-ribosyltransferase, EC 2.4.2.1
   Orthophosphate + 2 H+, proton + Inosine => alpha-D-Ribose 1-phosphate + Hypoxanthine  (chloroplast)
   Genes: Potri.001G272700 or Potri.015G038800 or Potri.006G095000 or Potri.005G239900 or Potri.003G126800 or Potri.012G047600 or Potri.001G464400 or Potri.002G167800 or Potri.016G107300 or Potri.009G040200 or Potri.001G104600 or Potri.003G125400 or Potri.016G109300 or Potri.001G272800 or Potri.001G106100 or Potri.011G162500 or Potri.016G033200 or Potri.001G246900 or Potri.009G067200 or Potri.014G094900 or Potri.002G021800 or Potri.009G067100 or Potri.006G035400
   Note: Evidence and GPR from Uniprot or BRENDA

15. adenosine:phosphate alpha-D-ribosyltransferase, EC 2.4.2.1
   Orthophosphate + 2 H+, proton + Adenosine <=> Adenine + alpha-D-Ribose 1-phosphate  (chloroplast)
   Genes: Potri.001G272700 or Potri.015G038800 or Potri.006G095000 or Potri.005G239900 or Potri.003G126800 or Potri.012G047600 or Potri.001G464400 or Potri.002G167800 or Potri.016G107300 or Potri.009G040200 or Potri.001G104600 or Potri.003G125400 or Potri.016G109300 or Potri.001G272800 or Potri.001G106100 or Potri.011G162500 or Potri.016G033200 or Potri.001G246900 or Potri.009G067200 or Potri.014G094900 or Potri.002G021800 or Potri.009G067100 or Potri.006G035400
   Note: Evidence and GPR from Uniprot or BRENDA

16. inosine ribohydrolase, EC 3.2.2.1, 3.2.2.2
   H2O, water + Inosine => D-Ribose + Hypoxanthine  (chloroplast)
   Genes: Potri.007G144600 or Potri.013G028500 or Potri.010G027000 or Potri.008G197400 or Potri.008G197500
   Note: Evidence and GPR from Uniprot or BRENDA

17. (S)-ureidoglycolate amidohydrolase (decarboxylating), EC 3.5.1.116
   H2O, water + 2 H+, proton + (S)-Ureidoglycolate => CO2, carbon dioxide + 2 Ammonia + Glyoxylate  (chloroplast)
   Genes: Potri.010G076100
   Note: Evidence and GPR from Uniprot or BRENDA

18. guanosine:phosphate alpha-D-ribosyltransferase, EC 2.4.2.1, 2.4.2.15
   Orthophosphate + 2 H+, proton + Guanosine => alpha-D-Ribose 1-phosphate + Guanine  (chloroplast)
   Genes: Potri.001G272700 or Potri.015G038800 or Potri.006G095000 or Potri.005G239900 or Potri.003G126800 or Potri.012G047600 or Potri.001G464400 or Potri.002G167800 or Potri.016G107300 or Potri.009G040200 or Potri.001G104600 or Potri.003G125400 or Potri.016G109300 or Potri.001G272800 or Potri.001G106100 or Potri.011G162500 or Potri.016G033200 or Potri.001G246900 or Potri.009G067200 or Potri.014G094900 or Potri.002G021800 or Potri.009G067100 or Potri.006G035400
   Note: Evidence and GPR from Uniprot or BRENDA

19. allantoate amidinohydrolase (decarboxylating), EC 3.5.3.9
   H2O, water + H+, proton + Allantoate => CO2, carbon dioxide + Ammonia + (S)-Ureidoglycine  (chloroplast)
   Genes: Potri.001G160100
   Note: Evidence and GPR from Uniprot or BRENDA

20. ureidoglycine aminohydrolase;, EC 3.5.3.26
   H2O, water + H+, proton + (S)-Ureidoglycine => Ammonia + (S)-Ureidoglycolate  (chloroplast)
   Genes: Potri.001G150800 or Potri.003G083600
   Note: Evidence and GPR from Uniprot or BRENDA

21. ATP:guanosine 5'-phosphotransferase, EC 2.7.1.73
   Adenosine 5-triphosphate + H+, proton + Guanosine => Adenosine 5-diphosphate + GMP  (chloroplast)
   Note: Evidence and GPR from Uniprot or BRENDA

22. N6-(1,2-dicarboxyethyl)AMP AMP-lyase (fumarate-forming), EC 4.3.2.2
   adenylo-succinate => Adenosine 5-monophosphate + Fumarate  (chloroplast)

23. ATP:GDP phosphotransferase, EC 2.7.4.6
   Adenosine 5-triphosphate + Guanosine diphosphate => Adenosine 5-diphosphate + Guanosine triphosphate  (chloroplast)
   Genes: GH714_023802 or lcl_JAAGAX010000005.1_prot_KAF2313454.1_2353 or lcl_JAAGAX010000014.1_prot_KAF2293220.1_352

24. 5-phosphoribosylamine:diphosphate phospho-alpha-D-ribosyltransferase (glutamate-amidating), EC 2.4.2.14
   Diphosphate, Pyrophosphate + Glutamate + 5-phospho-beta-D-ribosylaminium <=> H2O, water + Glutamine + 5-Phosphoribosyl 1-pyrophosphate  (chloroplast)

25. ATP pyrophosphohydrolase
   H2O, water + Adenosine 5-triphosphate => Diphosphate, Pyrophosphate + Adenosine 5-monophosphate + H+, proton  (chloroplast)

26. (S)-allantoin amidohydrolase, EC 3.5.2.5
   H2O, water + (S)-Allantoin => Allantoate  (chloroplast)
   Genes: Potri.004G041800 or Potri.011G051100
   Note: Evidence and GPR from Uniprot or BRENDA

27. allantoate amidinohydrolase, EC 3.5.3.4
   H2O, water + Allantoate => Urea + (S)-Ureidoglycolate  (chloroplast)
   Note: Evidence and GPR from Uniprot or BRENDA

28. xanthosine-5'-phosphate:ammonia ligase (AMP-forming), EC 6.3.5.2
   Adenosine 5-triphosphate + Ammonia + Xanthosine 5'-phosphate => Diphosphate, Pyrophosphate + Adenosine 5-monophosphate + 2 H+, proton + GMP  (chloroplast)
   Note: Evidence and GPR from Uniprot or BRENDA

29. 1-(5'-phosphoribosyl)-5-amino-4-(N-succinocarboxamide)-imidazole AMP-lyase, EC 4.3.2.2
   (2S)-2-[5-amino-1-(5-O-phosphonato-beta-D-ribosyl)imidazole-4-carboxamido]succinate => Fumarate + 5-amino-1-(5-phospho-D-ribosyl)imidazole-4-carboxamide  (chloroplast)

30. formate:N1-(5-phospho-beta-D-ribosyl)glycinamide ligase (ADP-forming), EC 6.3.1.21
   Adenosine 5-triphosphate + Formate + 5-phosphoribosylglycineamide => Adenosine 5-diphosphate + Orthophosphate + H+, proton + 5-phosphoribosyl-formylglycinamide  (chloroplast)
   Note: Evidence and GPR from Uniprot or BRENDA